De Novo Triacylglycerol Biosynthesis TG(20:0/18:0/24:0) (SMP0152619)

Organism: Bos taurus
Category: Metabolite Pathway / Metabolic
Propagated by homology from SMP0018934

Reactions among these elements
1. Dihydroxyacetone phosphate + NADH => Glycerol 3-phosphate + NAD; catalyst: Glycerol-3-phosphate dehydrogenase [NAD(+)], cytoplasmic (GPD1)
2. Eicosanoyl-CoA + Glycerol 3-phosphate => Coenzyme A + LysoPA(20:0/0:0); catalyst: Glycerol-3-phosphate acyltransferase (GNPAT)
3. LysoPA(20:0/0:0) + Stearoyl-CoA => Coenzyme A + PA(20:0/18:0); catalyst: 1-Acyl-sn-glycerol-3-phosphate acyltransferase (AGPAT1)
4. PA(20:0/18:0) + Water => DG(20:0/18:0/0:0) + Phosphate; catalyst: Phosphatidate phosphatase
5. DG(20:0/18:0/0:0) + Tetracosanoyl-CoA   => TG(20:0/18:0/24:0) + Coenzyme A; catalyst: Diacylglycerol O-acyltransferase

Proteins
Glycerol-3-phosphate dehydrogenase [NAD(+)], cytoplasmic (GPD1, Q5EA88)

Metabolites
Coenzyme A; DG(20:0/18:0/0:0); Dihydroxyacetone phosphate; Eicosanoyl-CoA; Glycerol 3-phosphate; Hydrogen Ion; LysoPA(20:0/0:0); NAD; NADH; PA(20:0/18:0); Phosphate; Stearoyl-CoA; Tetracosanoyl-CoA  ; TG(20:0/18:0/24:0); Water

Summary
A triglyceride (TG, triacylglycerol, TAG, or triacylglyceride) is an ester derived from glycerol and three fatty acids. Triglycerides are the main constituents of body fat in humans and other animals, as well as vegetable fat. They are also present in the blood to enable the bidirectional transference of adipose fat and blood glucose from the liver, and are a major component of human skin oils. (Wikipedia) De novo biosynthesis of triglycerides is also known as the phosphatidic acid pathway, and it is mainly associated with the liver and adipose tissue. All membrane-localized enzymes are coloured dark green in the image. First, dihydroxyacetone phosphate (or glycerone phosphate) from glycolysis is used by the cytosolic enzyme glycerol-3-phosphate dehydrogenase [NAD(+)] to synthesize sn-glycerol 3-phosphate. Second, the mitochondrial outer membrane enzyme glycerol-3-phosphate acyltransferase esterifies an acyl-group to the sn-1 position of sn-glycerol 3-phosphate to form 1-acyl-sn-glycerol 3-phosphate (lysophosphatidic acid or LPA). The next three steps are localized to the endoplasmic reticulum membrane. The enzyme 1-acyl-sn-glycerol-3-phosphate acyltransferase converts LPA into phosphatidic acid (1,2-diacyl-sn-glycerol 3-phosphate) by esterifying an acyl-group to the sn-2 position of the glycerol backbone. Next, magnesium-dependent phosphatidate phosphatase catalyzes the conversion of phosphatidic acid into diacylglycerol. Last, the enzyme diacylglycerol O-acyltransferase synthesizes triacylglycerol from diacylglycerol and a fatty acyl-CoA.

References
PMID 16305752, PMID 16276094, PMID 11860120, PMID 19393038, PMID 11827942, PMID 12077321